One subsystem of 161899.3 (emmamglass/ProbioticsAndWomensHealth), a genome-scale metabolic model of Corynebacterium singulare: 12 reactions and 14 genes.
The model file names no subsystems; reactions are grouped by the subsystem or pathway that their identifiers have in BiGG, VMH, KEGG or MetaCyc, so a group may be only a fragment of its pathway.
Identifiers like csx:CSING_01510 are KEGG genes, often of other species, which seem to stand in for this genome's matching genes.

1. Complex_II, EC 1.3.5.1
   Q + Succinate <-> QH2 + Fumarate  (cytosol)
   Genes: csx:CSING_01510 or fpr:FP2_16180 or csx:CSING_01515 or caba:SBC2_75270 or plab:C6361_35515 or csx:CSING_01505

2. Fumarate Hydratase, EC 4.2.1.2
   L-Malate <-> H2O + Fumarate  (cytosol)
   Genes: csx:CSING_05165

3. 2-oxoacid dehydrogenase family protein, EC 2.3.1.61
   Dihydrolipoamide-E + Succinyl-CoA <-> S-Succinyldihydrolipoamide-E + CoA  (cytosol)
   Genes: csx:CSING_09280

4. 2-oxoglutarate dehydrogenase E1 component, putative / oxoglutarate decarboxylase, putative / alpha-ketoglutaric dehydrogenase, putative, EC 1.2.4.2
   3-Carboxy-1-hydroxypropyl-ThPP + Enzyme N6-(lipoyl)lysine <-> TPP + S-Succinyldihydrolipoamide-E  (cytosol)
   Genes: cgl:NCgl1084

5. 2-Oxoglutarate Dehydrogenase E1 Component, Putative / Oxoglutarate Decarboxylase, Putative / Alpha-Ketoglutaric Dehydrogenase, Putative, EC 1.2.4.2
   2-Oxoglutarate + TPP + H+ -> 3-Carboxy-1-hydroxypropyl-ThPP + CO2  (cytosol)
   Genes: cgl:NCgl1084

6. Pyruvic Carboxylase, EC 6.4.1.1
   ATP + Pyruvate + H2CO3 -> ADP + Phosphate + Oxaloacetate + H+  (cytosol)
   Genes: csx:CSING_03025

7. Citrate Synthase, EC 2.3.3.1, 2.3.3.16, 2.3.3.3
   H2O + Acetyl-CoA + Oxaloacetate -> CoA + H+ + Citrate  (cytosol)
   Genes: csx:CSING_04320

8. Aconitate Hydratase, EC 4.2.1.3, 4.2.1.4
   Citrate <-> H2O + cis-Aconitate  (cytosol)
   Genes: csx:CSING_06810

9. Aconitate Hydratase, Cytoplasmic, Putative / Citrate Hydro-Lyase/Aconitase, Putative, EC 4.2.1.3
   cis-Aconitate + H2O <-> Isocitrate  (cytosol)
   Genes: csx:CSING_06810

10. Isocitrate:Nadp+ Oxidoreductase, EC 1.1.1.42
   Isocitrate + NADP <-> NADPH + H+ + Oxalosuccinate  (cytosol)
   Genes: csx:CSING_02930

11. IDH (ambiguous), EC 1.1.1.42, 4.1.1.-
   Oxalosuccinate + H+ -> CO2 + 2-Oxoglutarate  (cytosol)
   Genes: csx:CSING_02930

12. Malate Dehydrogenase (Nad), EC 1.1.1.299, 1.1.1.37
   NAD + L-Malate <-> NADH + Oxaloacetate + H+  (cytosol)
   Genes: csx:CSING_10430

Genes: csx:CSING_01510, fpr:FP2_16180, csx:CSING_01515, caba:SBC2_75270, plab:C6361_35515, csx:CSING_01505, csx:CSING_09280, csx:CSING_02930, csx:CSING_05165, csx:CSING_06810, csx:CSING_04320, cgl:NCgl1084, csx:CSING_03025, csx:CSING_10430

Subsystem: Citrate cycle (TCA cycle)